Cardiolipin Biosynthesis CL(12:0/i-13:0/i-14:0/17:0) (SMP0620281)

Organism: Rattus norvegicus
Category: Metabolite Pathway / Metabolic
Propagated by homology from SMP0193386

Summary:
Cardiolipin (CL) is an important component of the inner mitochondrial membrane where it constitutes about 20% of the total lipid composition. It is essential for the optimal function of numerous enzymes that are involved in mitochondrial energy metabolism (Wikipedia). Cardiolipin biosynthesis occurs mainly in the mitochondria, but there also exists an alternative synthesis route for CDP-diacylglycerol that takes place in the endoplasmic reticulum. This second route may supplement this pathway. All membrane-localized enzymes are coloured dark green in the image. First, dihydroxyacetone phosphate (or glycerone phosphate) from glycolysis is used by the cytosolic enzyme glycerol-3-phosphate dehydrogenase [NAD(+)] to synthesize sn-glycerol 3-phosphate. Second, the mitochondrial outer membrane enzyme glycerol-3-phosphate acyltransferase esterifies an acyl-group to the sn-1 position of sn-glycerol 3-phosphate to form 1-acyl-sn-glycerol 3-phosphate (lysophosphatidic acid or LPA). Third, the enzyme 1-acyl-sn-glycerol-3-phosphate acyltransferase converts LPA into phosphatidic acid (PA or 1,2-diacyl-sn-glycerol 3-phosphate) by esterifying an acyl-group to the sn-2 position of the glycerol backbone. PA is then transferred to the inner mitochondrial membrane to continue cardiolipin synthesis. Fourth, magnesium-dependent phosphatidate cytidylyltransferase catalyzes the conversion of PA into CDP-diacylglycerol. Fifth, CDP-diacylglycerol--glycerol-3-phosphate 3-phosphatidyltransferase synthesizes phosphatidylglycerophosphate (PGP). Sixth, phosphatidylglycerophosphatase and protein-tyrosine phosphatase dephosphorylates PGP to form phosphatidylglycerol (PG). Last, cardiolipin synthase catalyzes the synthesis of cardiolipin by transferring a phosphatidyl group from a second CDP-diacylglycerol to PG. It requires a divalent metal cation cofactor.

References:
PMID 15057822, PMID 22673903, PMID 15489334, PMID 15632090